One subsystem of AGORA2 Salmonella enterica subsp enterica serovar Enteritidis str CDC 2010K 1445, a genome-scale metabolic model of Salmonella enterica subsp enterica serovar Enteritidis str CDC 2010K 1445, version 2.01: 33 reactions and 33 genes.

1. 5-deoxyadenosine nuclosidase
   5-Deoxyadenosine + H2O => 5-deoxyribose + Adenine  (cytosol)

2. acetylornithine transaminase, EC 2.6.1.11
   N(2)-acetyl-L-ornithine + 2-Oxoglutarate <=> 2-acetamido-5-oxopentanoate + L-glutamate  (cytosol)
   Genes: 886717.3.3451_7.peg

3. glutamate 5-kinase, EC 2.7.2.11
   ATP + L-glutamate => ADP + L-Glutamate 5-phosphate  (cytosol)
   Genes: 886717.3.4618.peg

4. Glutamate-5-semialdehyde dehydrogenase, reversible, EC 1.2.1.41
   L-Glutamate 5-phosphate + H+ + NADPH <=> L-Glutamate 5-semialdehyde + NADP+ + phosphate  (cytosol)
   Genes: 886717.3.4617.peg

5. ornithine transacetylase, EC 2.3.1.35
   N(2)-acetyl-L-ornithine + L-glutamate <=> N-acetyl-L-glutamate(2-) + Ornithine  (cytosol)
   Genes: 886717.3.3452.peg

6. acetylglutamate kinase, EC 2.7.2.8
   N-acetyl-L-glutamate(2-) + ATP => N-acetyl-L-gamma-glutamyl phosphate(3-) + ADP  (cytosol)
   Genes: SEEE1445_RS39995

7. Adenosylmethionine Decarboxylase, EC 4.1.1.50
   S-Adenosyl-L-methionine + H+ => S-Adenosylmethioninamine + CO2  (cytosol)
   Genes: SEEE1445_RS39165

8. allophanate hydrolase, EC 3.5.1.54
   Allophanate + H2O + 3 H+ => 2 CO2 + 2 Ammonium  (cytosol)
   Genes: SEEE1445_RS24125 and SEEE1445_RS24130

9. amidase, EC 3.5.1.4
   4-Guanidinobutanamide + H2O => 4-Guanidinobutanoate + Ammonium  (cytosol)
   Genes: SEEE1445_RS45500 or SEEE1445_RS43960

10. amidase, EC 3.5.1.4
   H2O + 2-Phenylacetamide => Ammonium + phenylacetate  (cytosol)
   Genes: SEEE1445_RS45500 or SEEE1445_RS43960

11. amidase, EC 3.5.1.4
   Acetamide + H2O => Acetate + Ammonium  (cytosol)
   Genes: SEEE1445_RS45500 or SEEE1445_RS43960

12. amidase, EC 3.5.1.4
   Acrylamide + H2O => acrylate + Ammonium  (cytosol)
   Genes: SEEE1445_RS43960 or SEEE1445_RS45500

13. Arginine deiminase, EC 3.5.3.6
   L-arginine + H2O => L-citrulline + Ammonium  (cytosol)
   Genes: SEEE1445_RS40805

14. arginine decarboxylase, EC 4.1.1.19
   L-arginine + H+ => agmatinium(2+) + CO2  (cytosol)
   Genes: SEEE1445_RS41525 or SEEE1445_RS29995

15. agmatinase, EC 3.5.3.11
   agmatinium(2+) + H2O => Putrescine + Urea  (cytosol)
   Genes: SEEE1445_RS30040

16. Putrescine Transaminase, EC 2.6.1.29
   2-Oxoglutarate + Putrescine => 4-Aminobutanal + L-glutamate  (cytosol)
   Genes: SEEE1445_RS32865

17. Arginine succinyltransferase, EC 2.3.1.109
   L-arginine + Succinyl-CoA => CoA + H+ + N2-Succinyl-L-arginine  (cytosol)
   Genes: SEEE1445_RS34155

18. Succinylarginine dihydrolase, EC 2.6.1.69
   2 H2O + 2 H+ + N2-Succinyl-L-arginine => CO2 + 2 Ammonium + N2-Succinyl-L-ornithine  (cytosol)
   Genes: SEEE1445_RS34165

19. Succinylornithine transaminase, EC 2.6.1.81
   2-Oxoglutarate + N2-Succinyl-L-ornithine => L-glutamate + N2-Succinyl-L-glutamate 5-semialdehyde  (cytosol)
   Genes: SEEE1445_RS34150

20. Succinylglutamic semialdehyde dehydrogenase, EC 1.2.1.71
   H2O + NAD+ + N2-Succinyl-L-glutamate 5-semialdehyde => 2 H+ + NADH + N2-Succinyl-L-glutamate  (cytosol)
   Genes: SEEE1445_RS34160

21. Succinylglutamate desuccinylase, EC 3.5.1.96
   H2O + N2-Succinyl-L-glutamate => L-glutamate + Succinate  (cytosol)
   Genes: SEEE1445_RS34170

22. Carbamate kinase, EC 2.7.2.2
   ATP + CO2 + Ammonium <=> ADP + Carbamoyl phosphate + 2 H+  (cytosol)
   Genes: SEEE1445_RS40810 or SEEE1445_RS44405

23. L-Erythro-4-Hydroxyglutamate:2-Oxoglutarate Aminotransferase, EC 2.6.1.1
   2-Oxoglutarate + erythro-4-hydroxy-L-glutamate(1-) => 4-hydroxy-2-oxoglutarate(2-) + L-glutamate  (cytosol)
   Genes: SEEE1445_RS43115 or SEEE1445_RS40080

24. 2-dehydro-3-deoxy-phosphogluconate aldolase, EC 4.1.2.14
   4-hydroxy-2-oxoglutarate(2-) <=> glyoxylate + Pyruvate  (cytosol)
   Genes: (SEEE1445_RS40900 or SEEE1445_RS25735 or SEEE1445_RS37180) and SEEE1445_RS37180

25. methylthioadenosine nucleosidase, EC 3.2.2.16
   5-Methylthioadenosine + H2O => 5-Methylthio-D-ribose + Adenine  (cytosol)
   Genes: SEEE1445_RS39375 and SEEE1445_RS39375

26. L-ProlineNADP+ 5-oxidoreductase, EC 1.5.1.2
   NADP+ + L-proline <=> 1-Pyrroline-5-carboxylate + 2 H+ + NADPH  (cytosol)
   Genes: SEEE1445_RS45120

27. L-ProlineNAD+ 5-Oxidoreductase, EC 1.5.1.2, 1.5.99.8
   NAD+ + L-proline => 1-Pyrroline-5-carboxylate + 2 H+ + NADH  (cytosol)
   Genes: SEEE1445_RS45120

28. Proline Dehydrogenase, EC 1.5.-.-, 1.5.99.8
   FAD + L-proline => 1-Pyrroline-5-carboxylate + FADH2 + H+  (cytosol)
   Genes: SEEE1445_RS47175 or SEEE1445_RS43510

29. Proline dehydrogenase (trans-4-Hydroxy-L-proline), EC 1.5.99.8
   trans-4-hydroxy-L-proline + FAD <=> L-1-Pyrroline-3-hydroxy-5-carboxylate + FADH2 + H+  (cytosol)
   Genes: SEEE1445_RS43510 or SEEE1445_RS47175

30. Glutathionylspermidine amidase, EC 3.5.1.78
   Glutathionylspermidine + H2O => Reduced glutathione + Spermidine  (cytosol)
   Genes: SEEE1445_RS33260

31. Glutathionylspermidine synthetase, EC 6.3.1.8
   ATP + Reduced glutathione + Spermidine => ADP + Glutathionylspermidine + H+ + phosphate  (cytosol)
   Genes: SEEE1445_RS33260

32. Spermidine acetyltransferase, EC 2.3.1.57
   Acetyl-CoA + Spermidine => N(1)-acetylspermidinium(2+) + CoA + H+  (cytosol)
   Genes: SEEE1445_RS35105

33. Spermidine acetyltransferase (N8), EC 2.3.1.57, 2.6.1.29
   Acetyl-CoA + Spermidine => CoA + H+ + N(8)-acetylspermidinium(2+)  (cytosol)
   Genes: SEEE1445_RS35105

Subsystem: Arginine and proline metabolism